AGORA2 Stenotrophomonas maltophilia ISMMS3: Ubiquinone and other terpenoid-quinone biosynthesis
Organism: Stenotrophomonas maltophilia ISMMS3
18 reactions and 6 genes.

- 2-Octaprenyl-3-methyl-6-methoxy-1,4-benzoquinone + NADPH + O2 → H2O + NADP+ + 2-Octaprenyl-3-methyl-5-hydroxy-6-methoxy-1,4-benzoquinone in the cytosol. oxidoreductase (EC 1.14.13.-), encoded by Stenotrophomonas_maltophilia_ISMMS3__.RAST.CDS.748.
- S-Adenosyl-L-methionine + 2-Octaprenyl-3-methyl-5-hydroxy-6-methoxy-1,4-benzoquinone ⇌ S-Adenosyl-L-homocysteine + Ubiquinone-8 in the cytosol. 3-demethylubiquinone-9 3-o-methyltransferase (EC 2.1.1.64), encoded by Stenotrophomonas_maltophilia_ISMMS3__.RAST.CDS.3051.
- S-Adenosyl-L-homocysteine + H+ + Menaquinone 7 → 2-Demethylmenaquinone 7 + S-Adenosyl-L-methionine in the cytosol. S-adenosylmethione:2-demthylmenaquinone methyltransferase (menaquinone 7), reversed (EC 2.1.1.163), no gene assigned.
- 2-Demethylmenaquinone 7 + CO2 + NADH + Diphosphate → 1,4-Dihydroxy-2-naphthoate + all-trans-Heptaprenyl diphosphate + NAD+ in the cytosol. 1,4-dihydroxy-2-naphthoate polyprenyltransferase (EC 2.5.1.74), no gene assigned.
- 1,4-Dihydroxy-2-naphthoate + H+ + all-trans-Octaprenyl diphosphate → 2-Demethylmenaquinol 8 + CO2 + Diphosphate in the cytosol. 1,4-dihydroxy-2-naphthoate octaprenyltransferase (EC 2.5.1.74), no gene assigned.
- 2-Demethylmenaquinol 8 + S-Adenosyl-L-methionine → S-Adenosyl-L-homocysteine + H+ + Menaquinol 8 in the cytosol. S-adenosylmethione:2-demthylmenaquinole methyltransferase (menaquinone 8) (EC 2.1.1.163), no gene assigned.
- 2-Octaprenyl-3-methyl-5-hydroxy-6-methoxy-1,4-benzoquinol + S-Adenosyl-L-methionine → S-Adenosyl-L-homocysteine + H+ + Ubiquinol-8 in the cytosol. 3-Dimethylubiquinonol 3-methyltransferase (EC 2.1.1.64), no gene assigned.
- 2-Octaprenyl-6-hydroxyphenol + S-Adenosyl-L-methionine → 2-Octaprenyl-6-methoxyphenol + S-Adenosyl-L-homocysteine + H+ in the cytosol. 2-octaprenyl-6-hydroxyphenol methylase (EC 2.1.1.222, 2.1.1.64), encoded by Stenotrophomonas_maltophilia_ISMMS3__.RAST.CDS.3051.
- 2-Octaprenyl-6-methoxyphenol + O2 → 2-Octaprenyl-6-methoxy-1,4-benzoquinone + H2O in the cytosol. 2-octaprenyl-6-methoxyphenol hydroxylase (EC 1.14.13.-), encoded by Stenotrophomonas_maltophilia_ISMMS3__.RAST.CDS.747.
- 2-Octaprenyl-6-methoxyphenol + 2 ATP + 3 H2O + NAD+ → 2-Octaprenyl-6-methoxy-1,4-benzoquinol + 2 ADP + 3 H+ + NADH + 2 phosphate in the cytosol. 2-octaprenyl-6-methoxyphenol hydroxylase (anaerobic) (EC 1.14.13.-), no gene assigned.
- 2-Octaprenyl-6-methoxy-1,4-benzoquinol + S-Adenosyl-L-methionine → 2-Octaprenyl-3-methyl-6-methoxy- 1,4-benzoquinol + S-Adenosyl-L-homocysteine + H+ in the cytosol. 2-Octaprenyl-6-methoxy-benzoquinol methylase (EC 2.1.1.201), no gene assigned.
- 2-Octaprenyl-3-methyl-6-methoxy- 1,4-benzoquinol + 2 ATP + 3 H2O + NAD+ → 2-Octaprenyl-3-methyl-5-hydroxy-6-methoxy-1,4-benzoquinol + 2 ADP + 3 H+ + NADH + 2 phosphate in the cytosol. 2-Octaprenyl-3-methyl-6-methoxy-1,4-benzoquinol hydroxylase (anaerobic) (EC 1.14.13.-), no gene assigned.
- chorismate → 4-hydroxybenzoate + Pyruvate in the cytosol. Chorismate pyruvate lyase (EC 4.1.3.40), no gene assigned.
- 4-hydroxybenzoate + all-trans-Octaprenyl diphosphate → 3-Octaprenyl-4-hydroxybenzoate + Diphosphate in the cytosol. Hydroxybenzoate octaprenyltransferase (EC 2.5.1.39), encoded by Stenotrophomonas_maltophilia_ISMMS3__.RAST.CDS.4166.
- 3-Octaprenyl-4-hydroxybenzoate + H+ → 2-Octaprenylphenol + CO2 in the cytosol. Octaprenyl-hydroxybenzoate decarboxylase (EC 4.1.1.-), no gene assigned.
- 2-Octaprenylphenol + H+ + NADPH + O2 → 2-Octaprenyl-6-hydroxyphenol + H2O + NADP+ in the cytosol. R04987 (EC 1.14.13.-), encoded by Stenotrophomonas_maltophilia_ISMMS3__.RAST.CDS.207.
- 2-Octaprenylphenol + 2 ATP + 3 H2O + NAD+ → 2-Octaprenyl-6-hydroxyphenol + 2 ADP + 3 H+ + NADH + 2 phosphate in the cytosol. 2-Octaprenylphenol hydroxylase (anaerobic), no gene assigned.
- chorismate ⇌ Isochorismate in the cytosol. isochorismate synthase (EC 5.4.99.6), encoded by Stenotrophomonas_maltophilia_ISMMS3__.RAST.CDS.2541.

Genes: Stenotrophomonas_maltophilia_ISMMS3__.RAST.CDS.748, Stenotrophomonas_maltophilia_ISMMS3__.RAST.CDS.747, Stenotrophomonas_maltophilia_ISMMS3__.RAST.CDS.3051, Stenotrophomonas_maltophilia_ISMMS3__.RAST.CDS.4166, Stenotrophomonas_maltophilia_ISMMS3__.RAST.CDS.2541, Stenotrophomonas_maltophilia_ISMMS3__.RAST.CDS.207